One subsystem of RA9 (SystemsBioinformatics/pub-data), a genome-scale metabolic model of Pseudomonas putida KT2440: 4 reactions and 3 genes.

reaction | equation | compartment | EC | gene rule | PMID
acyl-CoA oxidase;acyl-coenzyme A oxidase;fatty-acyl coenzyme A oxidase;fatty acyl-CoA oxidase;acyl coA oxidase;branched chain fatty acyl-CoA oxidase | oxygen + Saturated-Fatty-Acyl-CoA => hydrogen peroxide + trans-2,3-dehydroacyl-CoA | system | 1.3.3.6 | PP_0158 | -
(3S)-3-hydroxyacyl-CoA hydro-lyase;Enoyl-CoA hydratase, mitochondrial;enoyl-CoA hydratase;2-enoyl-CoA hydratase | trans-2,3-dehydroacyl-CoA + H2O => (3S)-3-hydroxyacyl-CoA | system | 4.2.1.17 | PP_2047 | -
3-hydroxyacyl-CoA dehydrogenase;(S)-3-hydroxyacyl-CoA:NAD+ oxidoreductase;3-hydroxyacyl-CoA dehydrogenase type-2;3S-hydroxyacyl-CoA dehydrogenase;Hydroxyacyl-coenzyme A dehydrogenase, mitochondrial | (3S)-3-hydroxyacyl-CoA + NAD+ => 3-KETOACYL-COA + NADH + H+ | system | 1.1.1.35 | PP_2047 | -
(R)-specific enoyl-CoA hydratase;D-specific enoyl-CoA hydratase;trans-2-enoyl-CoA hydratase 2;D-3-hydroxyacyl-CoA hydro-lyase | D-3-HYDROXYACYL-COA <=> trans-2,3-dehydroacyl-CoA + H2O | system | 4.2.1.119 | PP_4552 | -

Subsystem: fatty acid beta-oxidation VI (peroxisome)